# Sulfur relay system - Lacticaseibacillus paracasei N1115
KEGG pathway lpq04122
Organism: Lacticaseibacillus paracasei N1115 (Prokaryotes > Bacteria > Bacilli > Lacticaseibacillus)
The steps and any description are KEGG's general ones. This genome's genes are matched to them by orthology.
Class: Genetic Information Processing > Folding, sorting and degradation

Ubiquitin and ubiquitin-like proteins (Ubls) are signalling messengers that control many cellular functions, such as cell proliferation, apoptosis, and DNA repair. It is suggested that Ub-protein modification evolved from prokaryotic sulfurtransfer systems. Molybdenum cofactor (Moco) and thiamin are sulfur-containing cofactors whose biosynthesis includes a key sulfur transfer step that uses unique sulfur carrier proteins, MoaD and ThiS. Ubiquitin, MoaD, and ThiS are all structurally related proteins whose C-termini are activated through adenylation by homologous E1-like enzymes. s2T biosynthesis may share similar chemistry with Moco and thiamin synthesis. In Saccharomyces cerevisiae, Urm1 and Uba4 function as part of a ubl protein conjugation system, though they have sequence homology to bacterial sulfur-transfer enzymes and the ability to function in sulfur transfer.

Interactions and regulation (reference wiring, genes placed by orthology):
* Key: -> activation, -| inhibition, => induced expression, =| repressed expression, --- binding, -+- dissociation, ..> indirect effect, -/- lost interaction, ... state change.
* AF91_07625 [iscS]/AF91_07410 [iscS] -> AF91_07620 [thiI]

Genes:
* AF91_07625: aminotransferase V [K04487; EC 2.8.1.7]
* AF91_07410: cysteine desulfurase [K04487; EC 2.8.1.7]
* AF91_07395: thiouridylase [K00566; EC 2.8.1.13]
* AF91_07620: thiamine biosynthesis protein ThiI [K03151; EC 2.8.1.4]
